putrescine degradation I in an organism or community that the file does not name
Subsystem of filtered-Reactions.tbl (DriesClose/Validation-PaRMMoSaHN), a genome-scale metabolic model of an organism or community that the file does not name. It holds 4 reactions and 2 genes.

1. 3-aminopropanal:NAD+ oxidoreductase (rxn00653_c0), EC 1.2.1.3, 1.1.1.70
   2 H+ + NADH + beta-Alanine ⇌ H2O + NAD + 3-Aminopropanal  (cytosol)
   Genes: HFBJIN_10130
   KEGG R00904; MetaNetX MNXR95748

2. putrescine:2-oxoglutarate aminotransferase (rxn00856_c0), EC 2.6.1.82
   2-Oxoglutarate + Putrescine → L-Glutamate + 4-Aminobutanal  (cytosol)
   Genes: HFBJIN_10025
   KEGG R01155; MetaNetX MNXR103337

3. 4-aminobutanal:NAD+ 1-oxidoreductase (rxn01851_c0), EC 1.2.1.3, 1.1.1.70
   H2O + NAD + 4-Aminobutanal → 2 H+ + NADH + GABA  (cytosol)
   Genes: HFBJIN_10130
   KEGG R02549; MetaNetX MNXR95191

4. rxn05118 (rxn05118_c0), EC 2.6.1.82
   4-Aminobutanal ⇌ H2O + 1-Pyrroline  (cytosol)
   Genes: HFBJIN_10025
   KEGG R07408; MetaNetX MNXR103470

Genes: HFBJIN_10130, HFBJIN_10025